modelS (sulheim/iKS1317): Methionine Metabolism
Organism: Streptomyces coelicolor A3(2)
19 reactions and 18 genes.
The model file names no subsystems; reactions are grouped by the subsystem or pathway that their identifiers have in BiGG, VMH, KEGG or MetaCyc, so a group may be only a fragment of its pathway.

reaction | equation | compartment | EC | gene rule | PMID
O-acetylhomoserine (thiol)-lyase | O-Acetyl-L-homoserine + Hydrogen sulfide <=> Acetate + H+ + L-Homocysteine | cytoplasm | 2.5.1.49 | SCBAC36F5.05c [SCO1294] or SCO4958 | -
cystathionine gamma-synthase | O-Acetyl-L-homoserine + L-Cysteine <=> Acetate + L-Cystathionine + H+ | cytoplasm | 2.5.1.48 | SCBAC36F5.05c [SCO1294] or SCO4958 | -
cystathionine g-lyase | L-Cystathionine + H2O => 2-Oxobutanoate + L-Cysteine + Ammonium | cytoplasm | 4.4.1.1 | SCO3920 | -
O-succinylhomoserine lyase (L-cysteine) | L-Cysteine + O-Succinyl-L-homoserine => L-Cystathionine + H+ + Succinate | cytoplasm | 2.5.1.48 | SCBAC36F5.05c [SCO1294] or SCO4958 | -
cystathionine b-lyase | L-Cystathionine + H2O => L-Homocysteine + Ammonium + Pyruvate | cytoplasm | 4.4.1.8 | malY [SCO0435] or 3SC5B7.09c [SCO0731] | -
adenosylhomocysteinase | S-Adenosyl-L-homocysteine + H2O <=> Adenosine + L-Homocysteine | cytoplasm | 3.3.1.1 | SCO3023 | -
cystathionine beta-synthase | L-Homocysteine + L-Serine => L-Cystathionine + H2O | cytoplasm | 4.2.1.22 | SCE25.18c [SCO3077] | -
homocysteine S-methyltransferase | S-Adenosyl-L-methionine + L-Homocysteine => S-Adenosyl-L-homocysteine + H+ + L-Methionine | cytoplasm | 2.1.1.10 | mmuM [SCO6137] | -
S-adenosyl-L-methionine:DNA (cytosine-5-)-methyltransferase | S-Adenosyl-L-methionine + DNA cytosine <=> S-Adenosyl-L-homocysteine + DNA 5-methylcytosine + H+ | cytoplasm | 2.1.1.37 | SC3D9.12c [SCO6844] | -
methionine adenosyltransferase | ATP + H2O + L-Methionine => S-Adenosyl-L-methionine + Phosphate + Diphosphate | cytoplasm | 2.5.1.6 | SCO1476 | -
methionine oxidation (spontaneous) | Hydrogen peroxide + L-Methionine => H2O + L-Methionine Sulfoxide | cytoplasm | - | none (spontaneous) | -
L-methionine-S-oxide reductase | L-Methionine Sulfoxide + Reduced thioredoxin => H2O + L-Methionine + Oxidized thioredoxin | cytoplasm | 1.8.4.5 | 2SCK31.16 [SCO4956] and (SCO0885 or SCO3889 or SCO5419 or SCO5438) | -
methionine oxidation 2 (spontaneous) | Hydrogen peroxide + L-Methionine => H2O + L-methionine-R-sulfoxide | cytoplasm | - | none (spontaneous) | -
L-methionine-R-sulfoxide reductase | L-methionine-R-sulfoxide + Reduced thioredoxin => H2O + L-Methionine + Oxidized thioredoxin | cytoplasm | 1.8.4.14 | SC9B1.08 [SCO6061] and (SCO0885 or SCO3889 or SCO5419 or SCO5438) | -
methionine synthase | 5-Methyltetrahydrofolate + L-Homocysteine => H+ + L-Methionine + 5,6,7,8-Tetrahydrofolate | cytoplasm | 2.1.1.13 | SCI46.02c [SCO1657] | -
5-methyltetrahydropteroyltriglutamate-homocysteine S-methyltransferase | L-Homocysteine + 5-Methyltetrahydropteroyltri-L-glutamate => Tetrahydropteroyltri-L-glutamate + L-Methionine | cytoplasm | 2.1.1.14 | SCO0985 | -
homoserine O-succinyltransferase | L-Homoserine + Succinyl-CoA => CoA + O-Succinyl-L-homoserine | cytoplasm | 2.3.1.46 | - | -
O-succinylhomoserine lyase (H2S) | Hydrogen sulfide + O-Succinyl-L-homoserine => H+ + L-Homocysteine + Succinate | cytoplasm | 2.5.1.-, 2.5.1.48 | SCBAC36F5.05c [SCO1294] or SCO4958 | -
O-succinylhomoserine lyase (elimination) | H2O + O-Succinyl-L-homoserine => 2-Oxobutanoate + H+ + Ammonium + Succinate | cytoplasm | 4.2.99.9 | SCBAC36F5.05c [SCO1294] or SCO4958 | -